Pathway: Microbial metabolism in diverse environments - Yersinia kristensenii (part 2 of 2)
KEGG pathway yki01120
Organism: Yersinia kristensenii (Prokaryotes > Bacteria > Enterobacteria > Yersinia)
Projected from a reference pathway through KEGG orthologs, so not all of it need apply to this organism.

Further reactions
- 3-Phospho-D-glycerate <=> 3-Phosphonooxypyruvate. 3-Phospho-D-glycerate + NAD+ <=> 3-Phosphonooxypyruvate + NADH + H+ (R01513, EC 1.1.1.95). Catalysed by D-3-phosphoglycerate dehydrogenase / 2-oxoglutarate reductase: serA (HRD70_00610), HRD70_18170.
- Glycerone phosphate <=> Methylglyoxal. Glycerone phosphate <=> Methylglyoxal + Orthophosphate (R01016, EC 4.2.3.3). Catalysed by methylglyoxal synthase: HRD70_12805.
- D-Ribose 5-phosphate <=> 5-Phospho-alpha-D-ribose 1-diphosphate. ATP + D-Ribose 5-phosphate <=> AMP + 5-Phospho-alpha-D-ribose 1-diphosphate (R01049, EC 2.7.6.1). Catalysed by ribose-phosphate pyrophosphokinase: prs (HRD70_16935).
- L-Serine <=> O-Acetyl-L-serine. L-Serine + Acetyl-CoA <=> O-Acetyl-L-serine + CoA (R00586, EC 2.3.1.30). Catalysed by serine O-acetyltransferase: cysE (HRD70_04930), HRD70_17995.
- Hydrogen sulfide + O-Acetyl-L-serine <=> Acetate + L-Cysteine. O-Acetyl-L-serine + Hydrogen sulfide <=> L-Cysteine + Acetate (R00897, EC 2.5.1.47). Catalysed by cysteine synthase: cysK (HRD70_10880), HRD70_20880.
- L-Serine <=> 5,10-Methylenetetrahydromethanopterin. L-Serine + 5,6,7,8-Tetrahydromethanopterin <=> 5,10-Methylenetetrahydromethanopterin + Glycine + H2O (R09099, EC 2.1.2.1). Catalysed by glycine hydroxymethyltransferase: HRD70_09995.
- 2-Phospho-D-glycerate <=> 3-Phospho-D-glycerate (R01518, EC 5.4.2.11, 5.4.2.12). Catalysed by 2,3-bisphosphoglycerate-dependent phosphoglycerate mutase: gpmA (HRD70_19545); 2,3-bisphosphoglycerate-independent phosphoglycerate mutase: gpmM (HRD70_04905); 2,3-bisphosphoglycerate-dependent phosphoglycerate mutase: gpmB (HRD70_07905).
- alpha-D-Glucose 6-phosphate <=> beta-D-Fructose 6-phosphate (R02740, EC 5.3.1.9). Catalysed by glucose-6-phosphate isomerase: pgi.
- 4-Hydroxybenzoate <=> Phenol. 4-Hydroxybenzoate <=> Phenol + CO2 (R01238, EC 4.1.1.61). Catalysed by flavin prenyltransferase: HRD70_11510.
- Formate <=> CO2. Formate + NAD+ <=> H+ + CO2 + NADH (R00519, EC 1.17.1.9). Catalysed by formate dehydrogenase major subunit: fdnG (HRD70_04045); formate dehydrogenase iron-sulfur subunit: fdxH (HRD70_04040); formate dehydrogenase subunit gamma: fdoI (HRD70_04035).
- S-(Hydroxymethyl)glutathione <=> S-Formylglutathione. S-(Hydroxymethyl)glutathione + NAD+ <=> S-Formylglutathione + NADH + H+ (R06983, EC 1.1.1.284). Catalysed by S-(hydroxymethyl)glutathione dehydrogenase / alcohol dehydrogenase: HRD70_19070.
- S-Formylglutathione <=> Formate. S-Formylglutathione + H2O <=> Formate + Glutathione (R00527, EC 3.1.2.12). Catalysed by S-formylglutathione hydrolase: fghA (HRD70_19075).
- D-Gluconic acid <=> 6-Phospho-D-gluconate. ATP + D-Gluconic acid <=> ADP + 6-Phospho-D-gluconate (R01737, EC 2.7.1.12). Catalysed by gluconokinase: HRD70_03520, HRD70_11720.
- D-Gluconic acid <=> 2-Keto-D-gluconic acid. D-Gluconic acid + NADP+ <=> 2-Keto-D-gluconic acid + NADPH + H+ (R01739, EC 1.1.1.215). Catalysed by glyoxylate/hydroxypyruvate/2-ketogluconate reductase: ghrB.
- 2-Dehydro-3-deoxy-D-gluconate <=> (4S)-4,6-Dihydroxy-2,5-dioxohexanoate. 2-Dehydro-3-deoxy-D-gluconate + NAD+ <=> (4S)-4,6-Dihydroxy-2,5-dioxohexanoate + NADH + H+ (R01542, EC 1.1.1.127). Catalysed by 2-dehydro-3-deoxy-D-gluconate 5-dehydrogenase: kduD (HRD70_14505).
- L-Aspartate 4-semialdehyde <=> (2S,4S)-4-Hydroxy-2,3,4,5-tetrahydrodipicolinate. L-Aspartate 4-semialdehyde + Pyruvate <=> (2S,4S)-4-Hydroxy-2,3,4,5-tetrahydrodipicolinate + H2O (R10147, EC 4.3.3.7). Catalysed by 4-hydroxy-tetrahydrodipicolinate synthase: dapA (HRD70_10400).
- 3-Hydroxypimeloyl-CoA <=> 3-Oxopimeloyl-CoA. 3-Hydroxypimeloyl-CoA + NAD+ <=> 3-Oxopimeloyl-CoA + NADH + H+ (R05305, EC 1.1.1.35). Catalysed by 3-hydroxyacyl-CoA dehydrogenase / enoyl-CoA hydratase / 3-hydroxybutyryl-CoA epimerase: fadJ; 3-hydroxyacyl-CoA dehydrogenase / enoyl-CoA hydratase / 3-hydroxybutyryl-CoA epimerase / enoyl-CoA isomerase: fadB.
- 3-Oxopimeloyl-CoA <=> Glutaryl-CoA. 3-Oxopimeloyl-CoA + CoA <=> Glutaryl-CoA + Acetyl-CoA (R05586, EC 2.3.1.16). Catalysed by acetyl-CoA acyltransferase: fadA, fadI.
- (S)-Allantoin <=> Allantoate. (S)-Allantoin + H2O <=> Allantoate (R02425, EC 3.5.2.5). Catalysed by allantoinase: puuE (HRD70_09360).
- Urea <=> HCO3- + Ammonia. Urea + 2 H2O <=> HCO3- + 2 Ammonia (R13420, EC 3.5.1.5). Catalysed by urease subunit alpha: HRD70_09495; urease subunit beta: HRD70_09490; urease subunit gamma: HRD70_09485.
- Ammonia <=> L-Glutamine. ATP + L-Glutamate + Ammonia <=> ADP + Orthophosphate + L-Glutamine (R00253, EC 6.3.1.2). Catalysed by glutamine synthetase: glnA (HRD70_04625).
- Allantoate <=> (S)-Ureidoglycine. Allantoate + H2O <=> (S)-Ureidoglycine + Ammonia + CO2 (R02423, EC 3.5.3.9). Catalysed by allantoate deiminase: hpxK (HRD70_21805).
- (S)-Allantoin <=> (R)(-)-Allantoin (R03925, EC 5.1.99.3). Catalysed by allantoin racemase: hpxA (HRD70_09355).
- Dimethyl sulfide <=> Dimethyl sulfoxide. Dimethyl sulfide + Menaquinone + H2O <=> Dimethyl sulfoxide + Menaquinol (R09501, EC 1.8.5.3). Catalysed by anaerobic dimethyl sulfoxide reductase subunit A: dmsA (HRD70_09090), HRD70_11095; anaerobic dimethyl sulfoxide reductase subunit B: dmsB (HRD70_09095), dmsB (HRD70_11090); anaerobic dimethyl sulfoxide reductase subunit C: HRD70_09100, HRD70_11085.
- Acrylic acid <=> Acrylamide. Acrylic acid + Ammonia <=> Acrylamide + H2O (R05551, EC 3.5.1.4). Catalysed by amidase: HRD70_09020.
- 3'-Phosphoadenylyl sulfate <=> Adenylyl sulfate. 3'-Phosphoadenylyl sulfate + H2O <=> Adenylyl sulfate + Orthophosphate (R00508, EC 3.1.3.7). Catalysed by 3'(2'), 5'-bisphosphate nucleotidase: cysQ (HRD70_06930).
- O-Succinyl-L-homoserine + Hydrogen sulfide <=> L-Homocysteine + Succinate (R01288, EC 2.5.1.48). Catalysed by cystathionine gamma-synthase: metB (HRD70_05070).
- Hydrogen sulfide <=> Polysulfide. n Hydrogen sulfide + n Quinone <=> Polysulfide + n Hydroquinone (R10152, EC 1.8.5.4). Catalysed by sulfide:quinone oxidoreductase: HRD70_08645.
- Thiosulfate <=> Sulfite. Thiosulfate + Cyanide ion <=> Sulfite + Thiocyanate (R01931, EC 2.8.1.1). Catalysed by thiosulfate/3-mercaptopyruvate sulfurtransferase: HRD70_10750, sseA (HRD70_19295); thiosulfate sulfurtransferase: glpE (HRD70_03460).
- Thiosulfate <=> Tetrathionate. Tetrathionate + 2 e- <=> 2 Thiosulfate (R10150). Catalysed by tetrathionate reductase subunit A: ttrA (HRD70_13245); tetrathionate reductase subunit B: ttrB (HRD70_13235); tetrathionate reductase subunit C: ttrC (HRD70_13240).
- D-Glucose 1-phosphate <=> UDP-glucose. UTP + D-Glucose 1-phosphate <=> Diphosphate + UDP-glucose (R00289, EC 2.7.7.9). Catalysed by UTP--glucose-1-phosphate uridylyltransferase: galU (HRD70_18850), galU (HRD70_18855).
- UDP-glucose <=> UDP-glucuronate. UDP-glucose + H2O + 2 NAD+ <=> UDP-glucuronate + 2 NADH + 2 H+ (R00286, EC 1.1.1.22). Catalysed by UDPglucose 6-dehydrogenase: HRD70_16050.
- O-Phospho-L-serine <=> L-Serine. O-Phospho-L-serine + H2O <=> L-Serine + Orthophosphate (R00582, EC 3.1.3.3). Catalysed by phosphoserine phosphatase: serB (HRD70_07830).
- (R)-Lactate <=> Pyruvate. (R)-Lactate + NAD+ <=> Pyruvate + NADH + H+ (R00704, EC 1.1.1.28). Catalysed by D-lactate dehydrogenase (quinone): dld (HRD70_19345); D-lactate dehydrogenase: HRD70_15165.
- Ethanol <=> Acetaldehyde. Ethanol + NADP+ <=> Acetaldehyde + NADPH + H+ (R00746, EC 1.1.1.2). Catalysed by alcohol dehydrogenase (NADP+): HRD70_01875.
- Ethanol <=> Acetaldehyde. Ethanol + NAD+ <=> Acetaldehyde + NADH + H+ (R00754, EC 1.1.1.1). Catalysed by S-(hydroxymethyl)glutathione dehydrogenase / alcohol dehydrogenase: HRD70_19070; acetaldehyde dehydrogenase / alcohol dehydrogenase: adhE.
- D-Fructose 1-phosphate <=> Glycerone phosphate. D-Fructose 1-phosphate <=> Glycerone phosphate + D-Glyceraldehyde (R02568, EC 4.1.2.13). Catalysed by fructose-bisphosphate aldolase, class II: fbaA.
- D-Glucose 1-phosphate <=> alpha-D-Glucose. D-Glucose 1-phosphate + H2O <=> alpha-D-Glucose + Orthophosphate (R00947, EC 3.1.3.10). Catalysed by glucose-1-phosphatase: agp (HRD70_11415); glucose-1-phosphatase: yihX (HRD70_04635).
- alpha-D-Glucose <=> beta-D-Glucose (R01602, EC 5.1.3.3). Catalysed by aldose 1-epimerase: galM (HRD70_19535).
- beta-D-Glucose <=> beta-D-Glucose 6-phosphate. ATP + beta-D-Glucose <=> ADP + beta-D-Glucose 6-phosphate (R01600, EC 2.7.1.2). Catalysed by glucokinase: glk (HRD70_11005).
- alpha-D-Glucose <=> alpha-D-Glucose 6-phosphate. ATP + alpha-D-Glucose <=> ADP + alpha-D-Glucose 6-phosphate (R01786, EC 2.7.1.2). Catalysed by glucokinase: glk.
- D-Glucose 1-phosphate <=> alpha-D-Glucose 6-phosphate (R00959, EC 5.4.2.2). Catalysed by phosphoglucomutase: pgm (HRD70_19820).
- Butanal <=> Butanoyl-CoA. Butanal + CoA + NAD+ <=> Butanoyl-CoA + NADH + H+ (R01172, EC 1.2.1.10). Catalysed by acetaldehyde dehydrogenase / alcohol dehydrogenase: adhE.
- Butanoyl-CoA <=> Crotonoyl-CoA. Butanoyl-CoA + NAD+ <=> Crotonoyl-CoA + NADH + H+ (R01171, EC 1.3.1.44). Catalysed by enoyl-[acyl-carrier protein] reductase / trans-2-enoyl-CoA reductase (NAD+): HRD70_04310.
- myo-Inositol <=> 2,4,6/3,5-Pentahydroxycyclohexanone. myo-Inositol + NAD+ <=> 2,4,6/3,5-Pentahydroxycyclohexanone + NADH + H+ (R01183, EC 1.1.1.18). Catalysed by myo-inositol 2-dehydrogenase / D-chiro-inositol 1-dehydrogenase: HRD70_03555.
- 2,4,6/3,5-Pentahydroxycyclohexanone <=> 3D-3,5/4-Trihydroxycyclohexane-1,2-dione. 2,4,6/3,5-Pentahydroxycyclohexanone <=> 3D-3,5/4-Trihydroxycyclohexane-1,2-dione + H2O (R02782, EC 4.2.1.44). Catalysed by inosose dehydratase: iolE (HRD70_03545).
- 3D-3,5/4-Trihydroxycyclohexane-1,2-dione <=> 5-Deoxy-D-glucuronate. 3D-3,5/4-Trihydroxycyclohexane-1,2-dione + H2O <=> 5-Deoxy-D-glucuronate (R08603, EC 3.7.1.22). Catalysed by 3D-(3,5/4)-trihydroxycyclohexane-1,2-dione acylhydrolase (decyclizing): iolD (HRD70_03560).
- 5-Deoxy-D-glucuronate <=> 2-Deoxy-5-keto-D-gluconic acid (R08503, EC 5.3.1.30). Catalysed by 5-deoxy-glucuronate isomerase: iolB (HRD70_03575).
- 2-Deoxy-5-keto-D-gluconic acid <=> 2-Deoxy-5-keto-D-gluconic acid 6-phosphate. 2-Deoxy-5-keto-D-gluconic acid + ATP <=> 2-Deoxy-5-keto-D-gluconic acid 6-phosphate + ADP (R05661, EC 2.7.1.92). Catalysed by 5-dehydro-2-deoxygluconokinase: iolC (HRD70_03565).
- Benzoyl phosphate <=> Benzoate. Benzoyl phosphate + H2O <=> Benzoate + Orthophosphate (R01421, EC 3.6.1.7). Catalysed by acylphosphatase: yccX (HRD70_12835).
- D-Glucuronate <=> D-Fructuronate (R01482, EC 5.3.1.12). Catalysed by glucuronate isomerase: uxaC.
- Pyridoxamine <=> Pyridoxal. Pyridoxamine + H2O + Oxygen <=> Pyridoxal + Ammonia + Hydrogen peroxide (R01710, EC 1.4.3.5). Catalysed by pyridoxamine 5'-phosphate oxidase: pdxH (HRD70_14965).
- Pyridoxine <=> Pyridoxal. Pyridoxine + Oxygen <=> Pyridoxal + Hydrogen peroxide (R01711, EC 1.4.3.5). Catalysed by pyridoxamine 5'-phosphate oxidase: pdxH.
- L-Homoserine <=> O-Phospho-L-homoserine. ATP + L-Homoserine <=> ADP + O-Phospho-L-homoserine (R01771, EC 2.7.1.39). Catalysed by homoserine kinase: thrB (HRD70_07935).
- O-Phospho-L-homoserine <=> L-Threonine. O-Phospho-L-homoserine + H2O <=> L-Threonine + Orthophosphate (R01466, EC 4.2.3.1). Catalysed by threonine synthase: thrC (HRD70_07940).
- L-Threonine <=> Glycine. L-Threonine <=> Glycine + Acetaldehyde (R00751, EC 4.1.2.48). Catalysed by threonine aldolase: ltaE (HRD70_12420).
- L-Homoserine <=> L-Aspartate 4-semialdehyde. L-Homoserine + NAD+ <=> L-Aspartate 4-semialdehyde + NADH + H+ (R01773, EC 1.1.1.3). Catalysed by bifunctional aspartokinase / homoserine dehydrogenase 1: thrA; bifunctional aspartokinase / homoserine dehydrogenase 2: HRD70_05075.
- L-Homoserine <=> L-Aspartate 4-semialdehyde. L-Homoserine + NADP+ <=> L-Aspartate 4-semialdehyde + NADPH + H+ (R01775, EC 1.1.1.3). Catalysed by bifunctional aspartokinase / homoserine dehydrogenase 1: thrA; bifunctional aspartokinase / homoserine dehydrogenase 2: HRD70_05075.
- L-Homoserine <=> O-Succinyl-L-homoserine. Succinyl-CoA + L-Homoserine <=> CoA + O-Succinyl-L-homoserine (R01777, EC 2.3.1.46). Catalysed by homoserine O-succinyltransferase/O-acetyltransferase: metA (HRD70_02635).
- Pectate <=> 4-(4-Deoxy-alpha-D-gluc-4-enuronosyl)-D-galacturonate. Pectate <=> 4-(4-Deoxy-alpha-D-gluc-4-enuronosyl)-D-galacturonate + Pectate (R02361, EC 4.2.2.2, 4.2.2.9). Catalysed by pectate lyase: HRD70_03705; pectate disaccharide-lyase: HRD70_14500.
- 4-(4-Deoxy-alpha-D-gluc-4-enuronosyl)-D-galacturonate <=> 5-Dehydro-4-deoxy-D-glucuronate. 4-(4-Deoxy-alpha-D-gluc-4-enuronosyl)-D-galacturonate <=> 2 5-Dehydro-4-deoxy-D-glucuronate (R04382, EC 4.2.2.6). Catalysed by oligogalacturonide lyase: ogl (HRD70_14450).
- D-Mannonate <=> D-Fructuronate. D-Mannonate + NAD+ <=> D-Fructuronate + NADH + H+ (R02454, EC 1.1.1.57). Catalysed by fructuronate reductase: HRD70_12155.
- Trimethylamine N-oxide <=> Trimethylamine. Trimethylamine + 2 Ferricytochrome c + H2O <=> Trimethylamine N-oxide + 2 Ferrocytochrome c + 2 H+ (R02560, EC 1.7.2.3). Catalysed by trimethylamine-N-oxide reductase (cytochrome c): torA (HRD70_12180).
- N-Succinyl-LL-2,6-diaminoheptanedioate <=> LL-2,6-Diaminoheptanedioate. N-Succinyl-LL-2,6-diaminoheptanedioate + H2O <=> Succinate + LL-2,6-Diaminoheptanedioate (R02734, EC 3.5.1.18). Catalysed by succinyl-diaminopimelate desuccinylase: dapE (HRD70_10445).
- LL-2,6-Diaminoheptanedioate <=> meso-2,6-Diaminoheptanedioate (R02735, EC 5.1.1.7). Catalysed by diaminopimelate epimerase: dapF (HRD70_05515).
- meso-2,6-Diaminoheptanedioate <=> L-Lysine. meso-2,6-Diaminoheptanedioate <=> L-Lysine + CO2 (R00451, EC 4.1.1.20). Catalysed by diaminopimelate decarboxylase: lysA (HRD70_00225).
- Oxamate + Carbamoyl phosphate <=> Oxalureate. Carbamoyl phosphate + Oxamate <=> Orthophosphate + Oxalureate (R02937, EC 2.1.3.5). Catalysed by oxamate carbamoyltransferase: HRD70_21850.
- L-Fucose <=> L-Fuculose (R03163, EC 5.3.1.25, 5.3.1.3). Catalysed by L-fucose/D-arabinose isomerase: fucI (HRD70_09070).
- L-Fuculose <=> L-Fuculose 1-phosphate. ATP + L-Fuculose <=> ADP + L-Fuculose 1-phosphate (R03241, EC 2.7.1.51). Catalysed by L-fuculokinase: fucK (HRD70_09065).
- L-Fuculose 1-phosphate <=> (S)-Lactaldehyde + Glycerone phosphate. L-Fuculose 1-phosphate <=> Glycerone phosphate + (S)-Lactaldehyde (R02262, EC 4.1.2.17). Catalysed by L-fuculose-phosphate aldolase: HRD70_09080.
- D-Fructose <=> D-Fructose 1-phosphate. Protein N(pi)-phospho-L-histidine + D-Fructose <=> Protein histidine + D-Fructose 1-phosphate (R03232, EC 2.7.1.202). Catalysed by fructose PTS system EIIBC or EIIC component: fruA (HRD70_12205).
- 7-Methyl-3-oxo-6-octenoyl-CoA <=> 5-Methylhex-4-enoyl-CoA + Acetyl-CoA. 7-Methyl-3-oxo-6-octenoyl-CoA + CoA <=> 5-Methylhex-4-enoyl-CoA + Acetyl-CoA (R08091, EC 2.3.1.16). Catalysed by acetyl-CoA acyltransferase: fadA, fadI.
- (2E)-5-Methylhexa-2,4-dienoyl-CoA <=> 3-Hydroxy-5-methylhex-4-enoyl-CoA. (2E)-5-Methylhexa-2,4-dienoyl-CoA + H2O <=> 3-Hydroxy-5-methylhex-4-enoyl-CoA (R08093, EC 4.2.1.17). Catalysed by 3-hydroxyacyl-CoA dehydrogenase / enoyl-CoA hydratase / 3-hydroxybutyryl-CoA epimerase: fadJ; 3-hydroxyacyl-CoA dehydrogenase / enoyl-CoA hydratase / 3-hydroxybutyryl-CoA epimerase / enoyl-CoA isomerase: fadB.
- 3-Hydroxy-5-methylhex-4-enoyl-CoA <=> 5-Methyl-3-oxo-4-hexenoyl-CoA. 3-Hydroxy-5-methylhex-4-enoyl-CoA + NAD+ <=> 5-Methyl-3-oxo-4-hexenoyl-CoA + NADH + H+ (R08094, EC 1.1.1.35). Catalysed by 3-hydroxyacyl-CoA dehydrogenase / enoyl-CoA hydratase / 3-hydroxybutyryl-CoA epimerase: fadJ; 3-hydroxyacyl-CoA dehydrogenase / enoyl-CoA hydratase / 3-hydroxybutyryl-CoA epimerase / enoyl-CoA isomerase: fadB.
- 5-Methyl-3-oxo-4-hexenoyl-CoA <=> 3-Methylcrotonyl-CoA. 5-Methyl-3-oxo-4-hexenoyl-CoA + CoA <=> 3-Methylcrotonyl-CoA + Acetyl-CoA (R08095, EC 2.3.1.16). Catalysed by acetyl-CoA acyltransferase: fadA, fadI.
- O-Phospho-L-serine <=> 3-Phosphonooxypyruvate. O-Phospho-L-serine + 2-Oxoglutarate <=> 3-Phosphonooxypyruvate + L-Glutamate (R04173, EC 2.6.1.52). Catalysed by phosphoserine aminotransferase: serC (HRD70_12570).
- 2,3,4,5-Tetrahydrodipicolinate <=> (2S,4S)-4-Hydroxy-2,3,4,5-tetrahydrodipicolinate. 2,3,4,5-Tetrahydrodipicolinate + NAD+ + H2O <=> (2S,4S)-4-Hydroxy-2,3,4,5-tetrahydrodipicolinate + NADH + H+ (R04198, EC 1.17.1.8). Catalysed by 4-hydroxy-tetrahydrodipicolinate reductase: dapB (HRD70_08035).
- 2,3,4,5-Tetrahydrodipicolinate <=> (2S,4S)-4-Hydroxy-2,3,4,5-tetrahydrodipicolinate. 2,3,4,5-Tetrahydrodipicolinate + NADP+ + H2O <=> (2S,4S)-4-Hydroxy-2,3,4,5-tetrahydrodipicolinate + NADPH + H+ (R04199, EC 1.17.1.8). Catalysed by 4-hydroxy-tetrahydrodipicolinate reductase: dapB.
- Protoanemonin <=> cis-Acetylacrylate. Protoanemonin + H2O <=> cis-Acetylacrylate (R05510, EC 3.1.1.45). Catalysed by carboxymethylenebutenolidase: HRD70_05815.
- 2,3,4,5-Tetrahydrodipicolinate <=> N-Succinyl-2-L-amino-6-oxoheptanedioate. Succinyl-CoA + 2,3,4,5-Tetrahydrodipicolinate + H2O <=> CoA + N-Succinyl-2-L-amino-6-oxoheptanedioate (R04365, EC 2.3.1.117). Catalysed by 2,3,4,5-tetrahydropyridine-2,6-dicarboxylate N-succinyltransferase: dapD (HRD70_00010).
- N-Succinyl-LL-2,6-diaminoheptanedioate <=> N-Succinyl-2-L-amino-6-oxoheptanedioate. N-Succinyl-LL-2,6-diaminoheptanedioate + 2-Oxoglutarate <=> N-Succinyl-2-L-amino-6-oxoheptanedioate + L-Glutamate (R04475, EC 2.6.1.17). Catalysed by acetylornithine/N-succinyldiaminopimelate aminotransferase: HRD70_03230.
- cis-4-Carboxymethylenebut-2-en-4-olide <=> 2-Maleylacetate. cis-4-Carboxymethylenebut-2-en-4-olide + H2O <=> 2-Maleylacetate (R03893, EC 3.1.1.45). Catalysed by carboxymethylenebutenolidase: HRD70_05815.
- Chloroacetaldehyde <=> Chloroacetic acid. Chloroacetaldehyde + NAD+ + H2O <=> Chloroacetic acid + NADH + H+ (R05286, EC 1.2.1.3). Catalysed by aldehyde dehydrogenase (NAD+): HRD70_13195.
- trans-3-Chloro-2-propene-1-ol <=> trans-3-Chloroallyl aldehyde. trans-3-Chloro-2-propene-1-ol + NAD+ <=> trans-3-Chloroallyl aldehyde + NADH + H+ (R05233, EC 1.1.1.1). Catalysed by S-(hydroxymethyl)glutathione dehydrogenase / alcohol dehydrogenase: HRD70_19070; acetaldehyde dehydrogenase / alcohol dehydrogenase: adhE.
- trans-3-Chloroallyl aldehyde <=> trans-3-Chloroacrylic acid. trans-3-Chloroallyl aldehyde + H2O <=> trans-3-Chloroacrylic acid + 2 H+ (R05237, EC 1.2.1.3). Catalysed by aldehyde dehydrogenase (NAD+): HRD70_13195.
- cis-3-Chloro-2-propene-1-ol <=> cis-3-Chloroallyl aldehyde. cis-3-Chloro-2-propene-1-ol + NAD+ <=> cis-3-Chloroallyl aldehyde + NADH + H+ (R05234, EC 1.1.1.1). Catalysed by S-(hydroxymethyl)glutathione dehydrogenase / alcohol dehydrogenase: HRD70_19070; acetaldehyde dehydrogenase / alcohol dehydrogenase: adhE.
- cis-3-Chloroallyl aldehyde <=> cis-3-Chloroacrylic acid. cis-3-Chloroallyl aldehyde + H2O <=> cis-3-Chloroacrylic acid + 2 H+ (R05238, EC 1.2.1.3). Catalysed by aldehyde dehydrogenase (NAD+): HRD70_13195.
- Benzoylacetyl-CoA <=> Benzoyl-CoA. Benzoylacetyl-CoA + CoA <=> Benzoyl-CoA + Acetyl-CoA (R05506, EC 2.3.1.16). Catalysed by acetyl-CoA acyltransferase: fadA, fadI.
- cis-2-Chloro-4-carboxymethylenebut-2-en-1,4-olide <=> 2-Chloromaleylacetate. cis-2-Chloro-4-carboxymethylenebut-2-en-1,4-olide + H2O <=> 2-Chloromaleylacetate (R05511, EC 3.1.1.45). Catalysed by carboxymethylenebutenolidase: HRD70_05815.
- trans-4-Carboxymethylenebut-2-en-4-olide <=> 2-Maleylacetate. trans-4-Carboxymethylenebut-2-en-4-olide + H2O <=> 2-Maleylacetate (R06838, EC 3.1.1.45). Catalysed by carboxymethylenebutenolidase: HRD70_05815.
- D-Mannonate <=> 2-Dehydro-3-deoxy-D-gluconate. D-Mannonate <=> 2-Dehydro-3-deoxy-D-gluconate + H2O (R05606, EC 4.2.1.8). Catalysed by mannonate dehydratase: uxuA (HRD70_12160).
- 2,5-Dichloro-carboxymethylenebut-2-en-4-olide <=> 2,5-Dichloro-4-oxohex-2-enedioate. 2,5-Dichloro-carboxymethylenebut-2-en-4-olide + H2O <=> 2,5-Dichloro-4-oxohex-2-enedioate (R06835, EC 3.1.1.45). Catalysed by carboxymethylenebutenolidase: HRD70_05815.
- 1-Hydroxymethylnaphthalene <=> 1-Naphthaldehyde. 1-Hydroxymethylnaphthalene + NAD+ <=> 1-Naphthaldehyde + NADH + H+ (R06917, EC 1.1.1.1). Catalysed by S-(hydroxymethyl)glutathione dehydrogenase / alcohol dehydrogenase: HRD70_19070; acetaldehyde dehydrogenase / alcohol dehydrogenase: adhE.
- (2-Naphthyl)methanol <=> 2-Naphthaldehyde. (2-Naphthyl)methanol + NAD+ <=> 2-Naphthaldehyde + NADH + H+ (R06927, EC 1.1.1.1). Catalysed by S-(hydroxymethyl)glutathione dehydrogenase / alcohol dehydrogenase: HRD70_19070; acetaldehyde dehydrogenase / alcohol dehydrogenase: adhE.
- 2-Phenylacetamide <=> Phenylacetic acid. 2-Phenylacetamide + H2O <=> Phenylacetic acid + Ammonia (R02540, EC 3.5.1.4). Catalysed by amidase: HRD70_09020.
- 3-Hydroxy-5-oxohexanoate <=> 3-Hydroxy-5-oxohexanoyl-CoA. 3-Hydroxy-5-oxohexanoate + Acetyl-CoA <=> 3-Hydroxy-5-oxohexanoyl-CoA + Acetate (R07832, EC 2.8.3.8). Catalysed by acetate CoA/acetoacetate CoA-transferase alpha subunit: atoD (HRD70_02600); acetate CoA/acetoacetate CoA-transferase beta subunit: HRD70_02605.
- Benzamide <=> Benzoate. Benzamide + H2O <=> Benzoate + Ammonia (R05590, EC 3.5.1.4). Catalysed by amidase: HRD70_09020.
- Trinitrotoluene <=> 4-Hydroxylamino-2,6-dinitrotoluene. Trinitrotoluene + 2 NADPH + 2 H+ <=> 4-Hydroxylamino-2,6-dinitrotoluene + 2 NADP+ + H2O (R08014, EC 1.-.-.-). Catalysed by N-ethylmaleimide reductase: HRD70_14905.
- 2,4-Diamino-6-nitrotoluene <=> 2,4-Diamino-6-hydroxylaminotoluene (R08034, EC 1.12.99.6). Catalysed by hydrogenase large subunit: hybC (HRD70_01225); hydrogenase small subunit: hybO (HRD70_01240).
- Trinitrotoluene <=> 4-Hydroxylamino-2,6-dinitrotoluene. Trinitrotoluene + 2 NADH + 2 H+ <=> 4-Hydroxylamino-2,6-dinitrotoluene + 2 NAD+ + H2O (R08017, EC 1.-.-.-). Catalysed by N-ethylmaleimide reductase: HRD70_14905.
- Trinitrotoluene <=> 2-Hydroxylamino-4,6-dinitrotoluene. Trinitrotoluene + 2 NADH + 2 H+ <=> 2-Hydroxylamino-4,6-dinitrotoluene + 2 NAD+ + H2O (R08042, EC 1.-.-.-). Catalysed by N-ethylmaleimide reductase: HRD70_14905.
- 5-Fluoromuconolactone <=> 2-Maleylacetate. 5-Fluoromuconolactone + H2O <=> 2-Maleylacetate + Hydrofluoric acid (R08120, EC 3.1.1.45). Catalysed by carboxymethylenebutenolidase: HRD70_05815.
- 4-Fluoromuconolactone <=> 2-Maleylacetate. 4-Fluoromuconolactone + H2O <=> 2-Maleylacetate + Hydrofluoric acid (R08121, EC 3.1.1.45). Catalysed by carboxymethylenebutenolidase: HRD70_05815.
- L-Fucose <=> L-Fucono-1,5-lactone. L-Fucose + NAD+ <=> L-Fucono-1,5-lactone + NADH + H+ (R08926, EC 1.1.1.122). Catalysed by D-threo-aldose 1-dehydrogenase: HRD70_10745.
- 2,3,5-Trichlorodienelactone <=> 2,3,5-Trichloromaleylacetate. 2,3,5-Trichlorodienelactone + H2O <=> 2,3,5-Trichloromaleylacetate (R09136, EC 3.1.1.45). Catalysed by carboxymethylenebutenolidase: HRD70_05815.
- 3-Chloro-2-methyldienelactone <=> 3-Chloro-2-methylmaleylacetate. 3-Chloro-2-methyldienelactone + H2O <=> 3-Chloro-2-methylmaleylacetate (R09220, EC 3.1.1.45). Catalysed by carboxymethylenebutenolidase: HRD70_05815.
- 2-Chloro-5-methyl-cis-dienelactone <=> 2-Chloro-5-methylmaleylacetate. 2-Chloro-5-methyl-cis-dienelactone + H2O <=> 2-Chloro-5-methylmaleylacetate (R09222, EC 3.1.1.45). Catalysed by carboxymethylenebutenolidase: HRD70_05815.
- 1D-chiro-Inositol <=> 1-Keto-D-chiro-inositol. 1D-chiro-Inositol + NAD+ <=> 1-Keto-D-chiro-inositol + NADH + H+ (R09951, EC 1.1.1.369). Catalysed by myo-inositol 2-dehydrogenase / D-chiro-inositol 1-dehydrogenase: HRD70_03555.
- 1-Keto-D-chiro-inositol <=> 2,4,6/3,5-Pentahydroxycyclohexanone (R09952, EC 5.3.99.11). Catalysed by 2-keto-myo-inositol isomerase: HRD70_03585.
- Oxamate <=> Ammonia + Oxalate. Oxamate + H2O <=> Oxalate + Ammonia (R11617, EC 3.5.1.126). Catalysed by oxamate amidohydrolase: HRD70_21840.
- 3,24-Dioxocholest-4-en-26-oyl-CoA <=> 3-Oxochol-4-en-24-oyl-CoA. 3,24-Dioxocholest-4-en-26-oyl-CoA + CoA <=> 3-Oxochol-4-en-24-oyl-CoA + Propanoyl-CoA (R13467, EC 2.3.1.16). Catalysed by acetyl-CoA acyltransferase: fadA, fadI.
- 3,22-Dioxochol-4-en-24-oyl-CoA <=> 3-Oxopregnene-20-carboxyl-CoA. 3,22-Dioxochol-4-en-24-oyl-CoA + CoA <=> 3-Oxopregnene-20-carboxyl-CoA + Acetyl-CoA (R13471, EC 2.3.1.16). Catalysed by acetyl-CoA acyltransferase: fadA, fadI.
- 3-[(3aS,4S,5R,7aS)-5-Hydroxy-7a-methyl-1-oxooctahydro-1H-inden-4-yl]-3-oxopropanoyl-CoA <=> (3aS,4S,5R,7aS)-5-Hydroxy-7a-methyl-1-oxooctahydro-1H-indene-4-carboxyl-CoA + Acetyl-CoA. 3-[(3aS,4S,5R,7aS)-5-Hydroxy-7a-methyl-1-oxooctahydro-1H-inden-4-yl]-3-oxopropanoyl-CoA + CoA <=> (3aS,4S,5R,7aS)-5-Hydroxy-7a-methyl-1-oxooctahydro-1H-indene-4-carboxyl-CoA + Acetyl-CoA (R13479, EC 2.3.1.16). Catalysed by acetyl-CoA acyltransferase: fadA, fadI.
- 9-Carboxy-6-methyl-3,7-dioxononanoyl-CoA <=> 7-Carboxy-4-methyl-5-oxoheptanoyl-CoA. 9-Carboxy-6-methyl-3,7-dioxononanoyl-CoA + CoA <=> 7-Carboxy-4-methyl-5-oxoheptanoyl-CoA + Acetyl-CoA (R13483, EC 2.3.1.16). Catalysed by acetyl-CoA acyltransferase: fadA, fadI.

Other genes on the map
- kduI (HRD70_14510): 5-dehydro-4-deoxy-D-glucuronate isomerase [K01815; EC 5.3.1.17]
- fucU (HRD70_09060): L-fucose mutarotase [K02431; EC 5.1.3.29]
- HRD70_12185: NapC/NirT family cytochrome c [K03532]
- fdx (HRD70_10060): ISC system 2Fe-2S type ferredoxin [K04755]
- HRD70_14515: cupin domain-containing protein [K26933; EC 4.2.99.25]

Modules complete in this genome
- Pentose phosphate pathway (Pentose phosphate cycle) (M00004)
- Pentose phosphate pathway, oxidative phase, glucose-6P => ribulose-5P (M00006)
- Pentose phosphate pathway, non-oxidative phase, fructose-6P => ribose-5P (M00007)
- Entner-Doudoroff pathway, glucose-6P => glyceraldehyde-3P + pyruvate (M00008)
- Assimilatory sulfate reduction, sulfate => H2S (M00176)
- Dissimilatory nitrate reduction, nitrate => ammonia (M00530)
- Galacturonate degradation, bacteria, galacturonate => pyruvate + glyceraldehyde-3P (M00631)
- Phosphate acetyltransferase-acetate kinase pathway, acetyl-CoA => acetate (M00579)
- CAM (Crassulacean acid metabolism), dark (M00168)

Related pathways
- Glycolysis / Gluconeogenesis; Citrate cycle (TCA cycle); Pentose phosphate pathway; Fructose and mannose metabolism; Ascorbate and aldarate metabolism; Purine metabolism; Glycine, serine and threonine metabolism; Lysine biosynthesis; Lysine degradation; Tyrosine metabolism; Phenylalanine metabolism; Chlorocyclohexane and chlorobenzene degradation; Benzoate degradation; Fluorobenzoate degradation; Phosphonate and phosphinate metabolism; Inositol phosphate metabolism; Pyruvate metabolism; Toluene degradation; Chloroalkane and chloroalkene degradation; Naphthalene degradation; Aminobenzoate degradation; Glyoxylate and dicarboxylate metabolism; Nitrotoluene degradation; Styrene degradation; Methane metabolism; Carbon fixation by Calvin cycle; Other carbon fixation pathways; Vitamin B6 metabolism; Nicotinate and nicotinamide metabolism; Pinene, camphor and geraniol degradation; Nitrogen metabolism; Sulfur metabolism; Caprolactam degradation
